. (ModelSEED/MicrobiomeNotebooks): Exchange and demand reactions
Organism: Subdoligranulum variabile DSM 15176
88 reactions.

Boundary reactions, extracellular, both ways: D-Mannose; Phosphate; Formate; Gly-Cys; H2; Riboflavin; Fe-enterochlin; Mg; D-Lactate; Calomide; Amylotriose; XAN; Cu2+; L-Methionine S-oxide; Sulfate; Ethanol; L-Leucine; BIOT; O2; Uracil; K+; D-Glucose; Melibiose; Spermidine; GLUM; L-Alanine; Fe2+; fe3; Maltose; Pyruvate; D-Alanine; Succinate; (R)-1,2-Propanediol; Pb; Nicotinamide ribonucleotide; L-Glutamine; Glycine; Cd2+; L-Isoleucine; Glycerol-3-phosphate; Sucrose; Enterobactin; Zn2+; Salicin; L-Cysteine; N-Acetyl-D-glucosamine; Hg2+; L-Valine; Cl-; Acetate; Fumarate; CO2; H2S; Citrate; Propionate; 3-4-dihydroxy-2-butanone4-phosphate; Galactose; Putrescine; Dulcose; H+; Ursin; Methanol; D-Methionine; L-Arabinose; H2S2O3; D-Fructose; Na+; Acetaldehyde; TRHL; H2O; Sulfite; Nitrite; L-Proline; Glycolaldehyde; Molybdate; Cbl; Vitamin B12; NH3; D-Mannitol; chromate; L-Methionine; Maltohexaose; Tetrathionate; L-methionine R-oxide; Co2+.

Boundary reactions, cytosol, leaves the system: 5'-Deoxyadenosine; Biomass; glycogen(n-1).